One subsystem of AGORA2 Escherichia coli 97 0259, a genome-scale metabolic model of Escherichia coli 97 0259, version 2.01: 15 reactions and 23 genes.

- 6-Phospho-D-galactose ⇌ D-Tagatose 6-phosphate in the cytosol. galactose-6-phosphate isomerase (EC 5.3.1.26), encoded by EC990741_RS02415 or WP_000151738.1.
- Galactitol 1-phosphate + NAD+ ⇌ H+ + NADH + D-Tagatose 6-phosphate in the cytosol. Galactitol-1-phosphate dehydrogenase (EC 1.1.1.251), encoded by (WP_000844192.1 or EC990741_RS19540) or (WP_000844192.1 or EC990741_RS19540).
- D-Galactonate → 2-Dehydro-3-deoxy-D-galactonate + H2O in the cytosol. galactonate dehydratase (EC 4.2.1.6), encoded by EC990741_RS03705 or EC990741_RS03705.
- 2-Dehydro-3-deoxy-D-galactonate + ATP → 2-Dehydro-3-deoxy-D-galactonate 6-phosphate + ADP + H+ in the cytosol. 2-dehydro-3-deoxygalactonokinase (EC 2.7.1.58), encoded by EC990741_RS03715.
- 2-Dehydro-3-deoxy-D-galactonate 6-phosphate ⇌ Glyceraldehyde 3-phosphate + Pyruvate in the cytosol. 2-dehydro-3-deoxy-6-phosphogalactonate aldolase (EC 4.1.2.21), encoded by EC990741_RS03710 or EC990741_RS00870.
- D-Tagatose 1,6-biphosphate ⇌ Dihydroxyacetone phosphate + Glyceraldehyde 3-phosphate in the cytosol. Tagatose-bisphosphate aldolase (EC 4.1.2.40), encoded by EC990741_RS15770.
- Galactitol 1-phosphate + NAD+ ⇌ L-Tagatose 6-phosphate + NADH in the cytosol. galactitol-1-phosphate:NAD+ oxidoreductase, encoded by EC990741_RS19540 or WP_000844192.1.
- 3-Ketolactose + H2O ⇌ 3-Keto-beta-D-galactose + beta D-glucose in the cytosol. 3-Ketolactose galactohydrolase, encoded by EC990741_RS12480.
- H2O + Lactose → D-Galactose + D-glucose in the cytosol. b-galactosidase (EC 3.2.1.23), encoded by EC990741_RS12480 or EC990741_RS12480.
- ATP + D-Galactose → ADP + D-galactopyranose 1-phosphate + H+ in the cytosol. Galactokinase (EC 2.7.1.6), encoded by EC990741_RS19835 or WP_000053427.1.
- D-galactopyranose 1-phosphate + H+ + UTP ⇌ Diphosphate + UDP-D-galactose(2-) in the cytosol. Galactose-1-Phosphate Uridylyltransferase (EC 2.7.7.10, 2.7.7.64), encoded by WP_000191536.1 or EC990741_RS19840.
- UDPglucose ⇌ UDP-D-galactose(2-) in the cytosol. UDPglucose 4-Epimerase (EC 5.1.3.2), encoded by EC990741_RS19335 or WP_001265452.1 or EC990741_RS19845 or EC990741_RS19305.
- D-galactopyranose 1-phosphate + UDPglucose ⇌ D-Glucose 1-phosphate + UDP-D-galactose(2-) in the cytosol. UDPglucose-Hexose-1-Phosphate Uridylyltransferase (EC 2.7.7.12), no gene assigned.
- D-Glucose 1-phosphate + H+ + UTP ⇌ Diphosphate + UDPglucose in the cytosol. UTP-Glucose-1-Phosphate Uridylyltransferase (EC 2.7.7.9), encoded by EC990741_RS22085 or WP_000718999.1 or WP_000183060.1 or EC990741_RS19330.
- 1,4-Lactone + H2O ⇌ 4-Hydroxyacid + H+ in the cytosol. 1,4-Lactone hydroxyacylhydrolase, encoded by WP_000635545.1.

Genes: EC990741_RS03715, EC990741_RS03710, EC990741_RS00870, EC990741_RS02415, WP_000151738.1, EC990741_RS03705, EC990741_RS19835, WP_000053427.1, WP_000191536.1, EC990741_RS19840, EC990741_RS22085, WP_000718999.1, WP_000183060.1, EC990741_RS19330, WP_000844192.1, EC990741_RS19540, EC990741_RS12480, WP_000635545.1, EC990741_RS15770, EC990741_RS19335, WP_001265452.1, EC990741_RS19845, EC990741_RS19305

Subsystem: Galactose metabolism